One subsystem of Path2Models BMID000000140577, a genome-scale metabolic model of Muricauda ruestringensis (strain DSM 13258 / LMG 19739 / B1): 12 reactions and 26 genes.
The model assigns no subsystems; reactions are grouped by the KEGG pathway of their KEGG reaction, so a group may be only a fragment of its pathway. Arrows are two-way because the pipeline did not curate directions.

reaction | equation | compartment | EC | gene rule | PMID
O3-acetyl-L-serine:hydrogen-sulfide 2-amino-2-carboxyethyltransferase | acetate + L-cysteine zwitterion ⇌ O-acetyl-L-serine zwitterion + hydrogen sulfide | intracellular | 2.5.1.47, 2.5.1.49, 2.5.1.65, 4.2.99.8 | Murru_3125 or MetaCyc_GI6V_1979_MONOMER or MetaCyc_GI6V_2663_MONOMER or MetaCyc_GI6V_3047_MONOMER or MetaCyc_GI6V_3171_MONOMER | -
acetyl-CoA:L-serine O-acetyltransferase | CoA + O-acetyl-L-serine zwitterion ⇌ acetyl-CoA(4-) + L-serine | intracellular | 2.3.1.30 | Murru_3126 or MetaCyc_GI6V_3172_MONOMER | -
O4-succinyl-L-homoserine:hydrogen sulfide S-(3-amino-3-carboxypropyl)transferase | O-succinyl-L-homoserinate(1-) + hydrogen sulfide ⇌ homocysteine zwitterion + succinate(2-) | intracellular | 2.5.1.-, 2.5.1.48, 4.2.99.9 | Murru_1955 | -
hydrogen-sulfide:NADP+ oxidoreductase | 3 H2O + 3 NADP(+) + hydrogen sulfide ⇌ 3 H(+) + 3 NADPH + HSO(3)(-) | intracellular | 1.8.1.2, 1.8.2.2 | Murru_1961 or Murru_2618 or Murru_2619 or MetaCyc_GI6V_1526_MONOMER or MetaCyc_GI6V_2661_MONOMER | -
adenosine 3',5'-bisphosphate,sulfite:oxidized-thioredoxin oxidoreductase (3'-phosphoadenosine-5'-phosphosulfate -forming) | H(+) + thioredoxin disulfide + adenosine 3',5'-bisphosphate + HSO(3)(-) ⇌ thioredoxin + 3'-phosphoadenosine-5'-phosphosulfate | intracellular | 1.8.4.8 | Murru_1958 or MetaCyc_GI6V_1526_MONOMER or MetaCyc_GI6V_1984_MONOMER | -
ATP:adenylylsulfate 3'-phosphotransferase | H(+) + 3'-phosphoadenosine-5'-phosphosulfate + ADP ⇌ adenosine 5'-phosphosulfate + ATP | intracellular | 2.7.1.25 | Murru_1360 or Murru_1358 or MetaCyc_GI6V_1377_MONOMER | -
ATP:sulfate adenylyltransferase | H(+) + ATP + sulfate ⇌ diphosphate(3-) + adenosine 5'-phosphosulfate | intracellular | 2.7.7.4 | Murru_1361 or Murru_1362 or Murru_1959 or Murru_1960 or MetaCyc_GI6V_1378_MONOMER or MetaCyc_GI6V_1379_MONOMER or MetaCyc_GI6V_1985_MONOMER or MetaCyc_GI6V_1986_MONOMER | -
3'-Phospho-5'-adenylyl sulfate 3'-phosphohydrolase | H2O + 3'-phosphoadenosine-5'-phosphosulfate ⇌ adenosine 5'-phosphosulfate + phosphate | intracellular | 3.1.3.7 | Murru_1358 or Murru_1360 | -
ADP:sulfate adenylyltransferase | H(+) + sulfate + ADP ⇌ adenosine 5'-phosphosulfate + phosphate | intracellular | 2.7.7.5 | Murru_1361 or Murru_1362 or Murru_1959 or Murru_1960 | -
Adenylylsulfate sulfohydrolase | H2O + adenosine 5'-phosphosulfate ⇌ 2 H(+) + AMP + sulfate | intracellular | 3.6.2.1 | Murru_1361 or Murru_1362 or Murru_1959 or Murru_1960 | -
Hydrogen-sulfide:ferredoxin oxidoreductase | 8 H(+) + 3 reduced ferredoxin + HSO(3)(-) ⇌ 3 oxidized ferredoxin + 3 H2O + hydrogen sulfide | intracellular | 1.8.7.1 | Murru_1961 or Murru_2618 or Murru_2619 or MetaCyc_GI6V_1526_MONOMER | -
hydrogen-sulfide:acceptor oxidoreductase | 3 H2O + hydrogen sulfide + an oxidized electron acceptor ⇌ 6 H(+) + AH2 + HSO(3)(-) | intracellular | 1.8.99.1 | Murru_1961 or Murru_2618 or Murru_2619 or MetaCyc_GI6V_1526_MONOMER | -

Subsystem: Sulfur metabolism